One subsystem of AGORA2 Enterococcus faecalis ERV62, a genome-scale metabolic model of Enterococcus faecalis ERV62, version 2.01: 8 reactions and 7 genes.

reaction | equation | compartment | EC | gene rule | PMID
aconitase (half-reaction A, Citrate hydro-lyase) | Citrate ⇌ cis-Aconitate + H2O | cytosol | 4.2.1.3 | - | -
aconitase (half-reaction B, Isocitrate hydro-lyase) | cis-Aconitate + H2O ⇌ Isocitrate | cytosol | 4.2.1.3 | - | -
isocitrate dehydrogenase (NADP) | Isocitrate + NADP+ ⇌ 2-Oxoglutarate + CO2 + NADPH | cytosol | 1.1.1.42 | - | -
Citrate Lyase | Citrate → Acetate + Oxaloacetate | cytosol | 4.1.3.6 | HMPREF1335_RS10150 or HMPREF1335_RS10155 or HMPREF1335_RS10145 | -
Malate Dehydrogenase | L-malate + NAD+ ⇌ H+ + NADH + Oxaloacetate | cytosol | 1.1.1.299, 1.1.1.37 | 1134792.3.2641_38.peg | -
ITP oxaloacetate carboxy lyase adding ITP phosphoenolpyruvate forming, irreversible | ITP(3-) + Oxaloacetate → CO2 + IDP(3-) + Phosphoenolpyruvate | cytosol | - | HMPREF1335_RS14165 or WP_002359573.1 | -
fumarate reductase | Fumarate + Ubiquinol-8 → Ubiquinone-8 + Succinate | cytosol | 1.3.99.1 | - | -
succinate dehydrogenase | FAD + Succinate ⇌ FADH2 + Fumarate | cytosol | 1.3.5.2 | HMPREF1335_RS13705 | -

Subsystem: Citric acid cycle